One subsystem of EMBL GEMs Escherichia coli O104 H4 str 2011C 3493, a genome-scale metabolic model of Escherichia coli O104 H4 str 2011C 3493: 12 reactions and 14 genes.
The model file names no subsystems; reactions are grouped by the subsystem or pathway that their identifiers have in BiGG, VMH, KEGG or MetaCyc, so a group may be only a fragment of its pathway.

1. Glucose 6-phosphate dehydrogenase, EC 1.1.1.49
   D-Glucose 6-phosphate + NADP+ <-> 6-phospho-D-glucono-1,5-lactone + H+ + NADPH  (cytosol)
   Genes: YP_006778830.1

2. 6-phosphogluconolactonase, EC 3.1.1.31
   6-phospho-D-glucono-1,5-lactone + H2O -> 6-Phospho-D-gluconate + H+  (cytosol)
   Genes: YP_006780241.1

3. 6-phosphogluconate dehydratase, EC 4.2.1.12
   6-Phospho-D-gluconate -> 2-Dehydro-3-deoxy-D-gluconate 6-phosphate + H2O  (cytosol)
   Genes: YP_006778831.1

4. 2-dehydro-3-deoxy-phosphogluconate aldolase, EC 4.1.2.55
   2-Dehydro-3-deoxy-D-gluconate 6-phosphate -> Glyceraldehyde 3-phosphate + Pyruvate  (cytosol)
   Genes: YP_006778832.1

5. Transaldolase, EC 2.2.1.2
   Glyceraldehyde 3-phosphate + Sedoheptulose 7-phosphate <-> D-Erythrose 4-phosphate + D-Fructose 6-phosphate  (cytosol)
   Genes: YP_006778134.1 or YP_006780964.1

6. Sedoheptulose 1,7-bisphosphate D-glyceraldehyde-3-phosphate-lyase, EC 4.1.2.13
   Sedoheptulose 1,7-bisphosphate <-> Dihydroxyacetone phosphate + D-Erythrose 4-phosphate  (cytosol)
   Genes: YP_006777689.1

7. Transketolase, EC 2.2.1.1
   D-Erythrose 4-phosphate + D-Xylulose 5-phosphate <-> D-Fructose 6-phosphate + Glyceraldehyde 3-phosphate  (cytosol)
   Genes: YP_006777675.1 or YP_006778133.1

8. Transketolase, EC 2.2.1.1
   Alpha-D-Ribose 5-phosphate + D-Xylulose 5-phosphate <-> Glyceraldehyde 3-phosphate + Sedoheptulose 7-phosphate  (cytosol)
   Genes: YP_006777675.1 or YP_006778133.1

9. Phosphofructokinase (s7p), EC 2.7.1.11
   ATP + Sedoheptulose 7-phosphate -> ADP + H+ + Sedoheptulose 1,7-bisphosphate  (cytosol)
   Genes: YP_006781503.1

10. Phosphogluconate dehydrogenase, EC 1.1.1.44
   6-Phospho-D-gluconate + NADP+ -> CO2 + NADPH + D-Ribulose 5-phosphate  (cytosol)
   Genes: YP_006778557.1

11. Ribulose 5-phosphate 3-epimerase, EC 5.1.3.1
   D-Ribulose 5-phosphate <-> D-Xylulose 5-phosphate  (cytosol)
   Genes: YP_006777158.1

12. Ribose-5-phosphate isomerase, EC 5.3.1.6
   Alpha-D-Ribose 5-phosphate <-> D-Ribulose 5-phosphate  (cytosol)
   Genes: YP_006777700.1 or YP_006781333.1

Genes: YP_006778832.1, YP_006778831.1, YP_006777689.1, YP_006778830.1, YP_006778557.1, YP_006781503.1, YP_006780241.1, YP_006777158.1, YP_006777700.1, YP_006781333.1, YP_006778134.1, YP_006780964.1, YP_006777675.1, YP_006778133.1

Subsystem: Pentose phosphate pathway